AGORA2 Helicobacter pylori NQ392: Cholesterol metabolism
Organism: Helicobacter pylori NQ392
3 reactions and 2 genes.
Reactions are grouped by the subsystem they have in other AGORA2 strains.

1. Dimethylallyltranstransferase (DMATT), EC 2.5.1.1
   Dimethylallyl diphosphate + Isopentenyl diphosphate => Geranyl diphosphate + Diphosphate  (cytoplasm)
   Genes: unknown genes and HPNQ392_RS07735 and unknown gene
   Rhea 22411; KEGG R01658; MetaNetX MNXR97512

2. Geranyltranstransferase (GRTT), EC 2.5.1.10
   Geranyl diphosphate + Isopentenyl diphosphate => Farnesyl diphosphate + Diphosphate  (cytoplasm)
   Genes: unknown genes and HPNQ392_RS07735 and unknown gene) or HPNQ392_RS07735
   Rhea 19364; KEGG R02003; MetaNetX MNXR99634

3. Farnesyltranstransferase (Trans, Trans, Cis-Geranylgeranyl Diphosphate-Generating) (FT), EC 2.5.1.-
   Farnesyl diphosphate + Isopentenyl diphosphate => Diphosphate + trans,trans,cis-Geranylgeranyl diphosphate  (cytoplasm)
   Genes: HPNQ392_RS00355
   MetaNetX MNXR99666